One subsystem of JX_bin_5_pep (JianfengLiu1/Biohydrogen_GEMs_iMeta), a genome-scale metabolic model of an organism or community that the file does not name: 10 reactions and 6 genes.
The model file names no subsystems; reactions are grouped by the subsystem or pathway that their identifiers have in BiGG, VMH, KEGG or MetaCyc, so a group may be only a fragment of its pathway.

1. Alkaline phosphatase  Dihydroneopterin, EC 3.1.3.1
   2-Amino-4-hydroxy-6-(erythro-1,2,3-trihydroxypropyl)dihydropteridine triphosphate + 3 H2O -> Dihydroneopterin + 2 H+ + 3 Phosphate  (cytosol)
   KEGG R04620; MetaNetX MNXR139295

2. Formate-tetrahydrofolate ligase, EC 6.3.4.3
   ATP + Formate + 5,6,7,8-Tetrahydrofolate -> 10-Formyltetrahydrofolate + ADP + Phosphate  (cytosol)
   Genes: JX_bin_5_GM000813
   Rhea 20221, 20222; KEGG R00943; MetaNetX MNXR99672

3. Methenyltetrahydrofolate cyclohydrolase, EC 1.5.1.15, 3.5.4.9
   H2O + 5,10-Methenyltetrahydrofolate <-> 10-Formyltetrahydrofolate + H+  (cytosol)
   Genes: JX_bin_5_GM000813 or JX_bin_5_GM000952 or JX_bin_5_GM001580
   Rhea 23700, 23701; KEGG R01655; MetaNetX MNXR101748

4. 2-amino-4-hydroxy-6-hydroxymethyldihydropteridine diphosphokinase
   2 Amino 4 hydroxy 6 hydroxymethyl 7 8 dihydropteridine + ATP -> 2 Amino 4 hydroxy 6 hydroxymethyl 7 8 dihydropteridine diphosphate + AMP + H+  (cytosol)
   MetaNetX MNXR138523

5. Dihydropteroate synthase, EC 2.5.1.15
   2 Amino 4 hydroxy 6 hydroxymethyl 7 8 dihydropteridine diphosphate + 4-Aminobenzoate -> Dihydropteroate + Diphosphate  (cytosol)
   Genes: JX_bin_5_GM000819
   MetaNetX MNXR143108

6. Methylenetetrahydrofolate dehydrogenase (NADP), EC 1.5.1.5
   5,10-Methylenetetrahydrofolate + NADP+ <-> 5,10-Methenyltetrahydrofolate + NADPH  (cytosol)
   Genes: JX_bin_5_GM000813 or JX_bin_5_GM000952
   Rhea 22812, 22813; KEGG R01220; MetaNetX MNXR101749

7. Tetrahydrofolate aminomethyltransferase, EC 2.1.2.10
   H2O + 5,10-Methenyltetrahydrofolate -> 5-Formyltetrahydrofolate + H+  (cytosol)
   Genes: JX_bin_5_GM001377
   Rhea 34767, 34768; KEGG R02300; MetaNetX MNXR99614

8. 5 formethyltetrahydrofolate cyclo ligase, EC 6.3.3.2
   5-Formyltetrahydrofolate + ATP -> ADP + 5,10-Methenyltetrahydrofolate + Phosphate  (cytosol)
   Rhea 10488, 10489; KEGG R02301; MetaNetX MNXR99668

9. Methylenetetrahydrofolate dehydrogenase  NAD, EC 1.5.1.15
   5,10-Methylenetetrahydrofolate + NAD+ -> 5,10-Methenyltetrahydrofolate + NADH  (cytosol)
   Genes: JX_bin_5_GM000952
   Rhea 22892, 22893; KEGG R01218; MetaNetX MNXR101750

10. 5,10-methylenetetrahydrofolate reductase (NADH), EC 1.5.1.20
   2 H+ + 5,10-Methylenetetrahydrofolate + NADH -> 5-Methyltetrahydrofolate + NAD+  (cytosol)
   Genes: JX_bin_5_GM001264
   Rhea 19821, 19822; KEGG R07168; MetaNetX MNXR101751

Genes: JX_bin_5_GM000819, JX_bin_5_GM000813, JX_bin_5_GM000952, JX_bin_5_GM001580, JX_bin_5_GM001264, JX_bin_5_GM001377

Subsystem: Folate Metabolism